AGORA2 Escherichia coli P0302293 4: Nucleotide interconversion
Organism: Escherichia coli P0302293 4
77 reactions and 47 genes.

reaction | equation | compartment | EC | gene rule | PMID
2,3-Cyclic UMP 3-nucleotidohydrolase | 2,3-cyclic UMP(1-) + H2O → 3-UMP(2-) + H+ | cytosol | 3.1.4.16 | ECP03022934_RS25335 | -
2,3-Cyclic CMP 3-nucleotidohydrolase | 2,3-Cyclic CMP + H2O → 3-cmp + H+ | cytosol | 3.1.4.16 | ECP03022934_RS25335 | -
2,3-Cyclic AMP 3-nucleotidohydrolase | 2,3-Cyclic AMP + H2O → 3-AMP(2-) + H+ | cytosol | 3.1.4.16 | ECP03022934_RS25335 | -
2,3-Cyclic GMP 3-nucleotidohydrolase | 2,3-Cyclic GMP + H2O → 3-GMP + H+ | cytosol | 3.1.4.16 | ECP03022934_RS25335 | -
Adenylate Kinase | AMP + ATP ⇌ 2 ADP | cytosol | 2.7.4.3 | 1116075.3.792_17.peg | -
adenylate kinase (Inorganic triphosphate) | AMP + triphosphate(5-) ⇌ ADP + Diphosphate | cytosol | 2.7.4.3 | ECP03022934_RS04055 | -
Adentylate Kinase (GTP) | AMP + GTP ⇌ ADP + GDP | cytosol | 2.7.4.10, 2.7.4.4 | 1116075.3.792_17.peg | -
Adenylate Cyclase | ATP → 3,5-cyclic AMP(1-) + Diphosphate | cytosol | 4.6.1.1 | (ECP03022934_RS23215 or ECP03022934_RS19385) or (ECP03022934_RS23215 or ECP03022934_RS19385) | -
ADPribose Diphosphatase | ADPribose + H2O → AMP + 2 H+ + alpha-D-Ribose 5-phosphate | cytosol | 3.6.1.13 | ECP03022934_RS19260 | -
AMP nucleosidase | AMP + H2O → Adenine + alpha-D-Ribose 5-phosphate | cytosol | 3.2.2.4 | ECP03022934_RS12340 | -
adenine deaminase | Adenine + H2O + H+ → Hypoxanthine + Ammonium | cytosol | 3.5.4.2 | ECP03022934_RS22470 | -
hypoxanthine dehydrogenase | H2O + Hypoxanthine + NAD+ → H+ + NADH + Xanthine | cytosol | 1.17.1.4 | ECP03022934_RS17635 or ECP03022934_RS17640 or ECP03022934_RS17645 | -
Purine-Nucleoside Phosphorylase (Xanthosine) | phosphate + xanthosine ⇌ alpha-D-Ribose 1-phosphate + Xanthine | cytosol | 2.4.2.-, 2.4.2.1 | ECP03022934_RS26700 or ECP03022934_RS14945 | -
Purine-Nucleoside Phosphorylase (Adenosine) | Adenosine + phosphate ⇌ Adenine + alpha-D-Ribose 1-phosphate | cytosol | 2.4.2.1 | ECP03022934_RS26700 or ECP03022934_RS14945 | -
Ap4A hydrolase | P(1),P(4)-bis(5-adenosyl) tetraphosphate(4-) + H2O → 2 ADP + 2 H+ | cytosol | 3.6.1.41 | ECP03022934_RS01645 | -
3, 5-Bisphosphate Nucleotidase | H2O + adenosine 3,5-bismonophosphate(4-) → AMP + phosphate | cytosol | 3.1.3.7, 3.1.3.97 | ECP03022934_RS25340 | -
ATPcytidine 5-Phosphotransferase | ATP + Cytidine → ADP + CMP + H+ | cytosol | 2.7.1.213, 2.7.1.48 | ECP03022934_RS12890 | -
cytidine kinase (GTP) | Cytidine + GTP → CMP + GDP + H+ | cytosol | 2.7.1.213, 2.7.1.48 | ECP03022934_RS12890 | -
Cytidylate Kinase (CMP) | ATP + CMP ⇌ ADP + CDP | cytosol | 2.7.4.14, 2.7.4.25 | ECP03022934_RS06105 | -
adenylate kinase (CTP) | AMP + CTP ⇌ ADP + CDP | cytosol | - | 1116075.3.792_17.peg | -
Nucleoside-Diphosphate Kinase (ATP:CDP) | ATP + CDP ⇌ ADP + CTP | cytosol | 2.7.4.6 | ECP03022934_RS15565 | -
dCTP deaminase | CTP + H2O + H+ → Ammonium + UTP | cytosol | 3.5.4.13 | ECP03022934_RS12885 | -
CTP Synthase (NH3) | ATP + Ammonium + UTP → ADP + CTP + 2 H+ + phosphate | cytosol | 6.3.4.2 | ECP03022934_RS17150 | -
ribonucleoside-triphosphate reductase (CTP) | CTP + Reduced thioredoxin → dCTP + H2O + Oxidized thioredoxin | cytosol | 1.17.4.2 | ECP03022934_RS25450 | -
adenylate kinase (dCTP) | AMP + dCTP ⇌ ADP + dCDP | cytosol | - | 1116075.3.792_17.peg | -
Cytidylate Kinase (dCMP) | ATP + dCMP ⇌ ADP + dCDP | cytosol | 2.7.4.13, 2.7.4.14, 2.7.4.25 | ECP03022934_RS06105 | -
Nucleoside-Diphosphate Kinase (ATP:dCDP) | ATP + dCDP ⇌ ADP + dCTP | cytosol | 2.7.4.6 | ECP03022934_RS15565 | -
dCTP deaminase | dCTP + H2O + H+ → dUTP + Ammonium | cytosol | 3.5.4.13 | ECP03022934_RS12885 | -
adenylate kinase (dUTP) | AMP + dUTP ⇌ ADP + dUDP | cytosol | - | 1116075.3.792_17.peg | -
Nucleoside-Diphosphate Kinase (ATP:dUDP) | ATP + dUDP ⇌ ADP + dUTP | cytosol | 2.7.4.6 | ECP03022934_RS15565 | -
UTPcytidine 5-phosphotransferase | Cytidine + UTP → CMP + H+ + UDP | cytosol | 2.7.1.48 | ECP03022934_RS12890 | -
Nucleoside-Diphosphate Kinase (ATP:UDP) | ATP + UDP ⇌ ADP + UTP | cytosol | 2.7.4.6 | 1116075.3.3061_16.peg | -
ribonucleoside-triphosphate reductase (UTP) | Reduced thioredoxin + UTP → dUTP + H2O + Oxidized thioredoxin | cytosol | 1.17.4.2 | ECP03022934_RS25450 | -
Uridine triphosphate:AMP phosphotransferase | AMP + UTP ⇌ ADP + UDP | cytosol | 2.7.4.10 | 1116075.3.792_17.peg | -
Ribonucleoside-Diphosphate Reductase (CDP) | CDP + Reduced thioredoxin → dCDP + H2O + Oxidized thioredoxin | cytosol | 1.17.4.1 | ECP03022934_RS13735 or (ECP03022934_RS16625 and ECP03022934_RS16620 and ECP03022934_RS16630) or ECP03022934_RS13730 | -
Deoxyguanylate Kinase (dGMP:ATP) | ATP + dGMP ⇌ ADP + dGDP | cytosol | 2.7.4.12, 2.7.4.13, 2.7.4.8 | ECP03022934_RS22355 or ECP03022934_RS24675 | -
adenylate kinase (dGTP) | AMP + dGTP ⇌ ADP + dGDP | cytosol | - | 1116075.3.792_17.peg | -
Nucleoside-Diphosphate Kinase (ATP:dGDP) | ATP + dGDP ⇌ ADP + dGTP | cytosol | 2.7.4.6 | ECP03022934_RS15565 | -
Deoxyuridine Kinase (ATP:Deoxyuridine) | ATP + Deoxyuridine → ADP + dUMP + H+ | cytosol | 2.7.1.145, 2.7.1.21 | ECP03022934_RS08215 | -
Thymidylate Synthase | dUMP + 5,10-Methylenetetrahydrofolate → 7,8-Dihydrofolate + dTMP | cytosol | 2.1.1.45 | 1116075.3.3430_20.peg | -
DTMP Kinase | ATP + dTMP → ADP + dTDP | cytosol | 2.7.4.12, 2.7.4.13, 2.7.4.9 | ECP03022934_RS07050 | -
adenylate kinase (dTTP) | AMP + dTTP ⇌ ADP + dTDP | cytosol | - | 1116075.3.792_17.peg | -
Nucleoside-Diphosphate Kinase (ATP:dTDP) | ATP + dTDP ⇌ ADP + dTTP | cytosol | 2.7.4.6 | ECP03022934_RS15565 | -
Deoxyuridine Phosphorylase | Deoxyuridine + phosphate ⇌ 2-Deoxy-D-ribose 1-phosphate + uracil | cytosol | 2.4.2.1, 2.4.2.2, 2.4.2.3, 2.4.2.4 | ECP03022934_RS26700 | -
guanosine-5-triphosphate,3-diphosphate diphosphatase | Guanosine 3-diphosphate 5-triphosphate + H2O → H+ + phosphate + Guanosine 3,5-bis(diphosphate) | cytosol | 3.6.1.40 | ECP03022934_RS23070 | -
guanosine-3,5-bis(diphosphate) 3-diphosphatase | H2O + Guanosine 3,5-bis(diphosphate) → GDP + Diphosphate | cytosol | 3.1.7.2 | ECP03022934_RS17170 or ECP03022934_RS22365 | -
Inosine hydrolase | H2O + Inosine → Hypoxanthine + D-ribose | cytosol | 3.2.2.8 | ECP03022934_RS01535 or ECP03022934_RS13380 | -
Nucleoside-Diphosphate Kinase (ATP:GDP) | ATP + GDP ⇌ ADP + GTP | cytosol | 2.7.4.6 | ECP03022934_RS15565 | -
5-Nucleotidase (dAMP) | dAMP(2-) + H2O → 2-deoxyadenosine + phosphate | cytosol | 3.1.3.5, 3.1.3.89 | ECP03022934_RS04085 | -
Deoxyadenosine Deaminase | 2-deoxyadenosine + H2O + H+ → Deoxyinosine + Ammonium | cytosol | 3.5.4.4 | ECP03022934_RS09840 | -
5-Nucleotidase (AMP) | AMP + H2O → Adenosine + phosphate | cytosol | 3.1.3.5 | ECP03022934_RS04085 | -
5-Nucleotidase (dGMP) | dGMP + H2O → Deoxyguanosine + phosphate | cytosol | 3.1.3.5, 3.1.3.89 | ECP03022934_RS04085 | -
Ribonucleoside-Diphosphate Reductase (ADP) | ADP + Reduced thioredoxin → dADP + H2O + Oxidized thioredoxin | cytosol | 1.17.4.1 | ECP03022934_RS13735 or (ECP03022934_RS16625 and ECP03022934_RS16620 and ECP03022934_RS16630) or ECP03022934_RS13730 | -
adenylate kinase (dATP) | AMP + dATP ⇌ ADP + dADP | cytosol | - | 1116075.3.792_17.peg | -
guanylate kinase (GMPdATP) | dATP + GMP ⇌ dADP + GDP | cytosol | 2.7.4.8 | ECP03022934_RS22355 or ECP03022934_RS24675 | -
Nucleoside-Diphosphate Kinase (ATP:dADP) | ATP + dADP ⇌ ADP + dATP | cytosol | 2.7.4.6 | ECP03022934_RS15565 | -
ATP:AMP Phosphotransferase Ec:2.7.4.11 | ATP + dAMP(2-) ⇌ ADP + dADP | cytosol | 2.7.4.11 | ECP03022934_RS04055 | -
Ribonucleoside-Diphosphate Reductase (GDP) | GDP + Reduced thioredoxin → dGDP + H2O + Oxidized thioredoxin | cytosol | 1.17.4.1 | ECP03022934_RS13735 or (ECP03022934_RS16625 and ECP03022934_RS16620 and ECP03022934_RS16630) or ECP03022934_RS13730 | -
Ribonucleoside-Diphosphate Reductase (UDP) | Reduced thioredoxin + UDP → dUDP + H2O + Oxidized thioredoxin | cytosol | 1.17.4.1 | ECP03022934_RS13735 or (ECP03022934_RS16630 and ECP03022934_RS16620 and ECP03022934_RS16625) or ECP03022934_RS13730 | -
ribonucleoside-triphosphate reductase (ATP) | ATP + Reduced thioredoxin → dATP + H2O + Oxidized thioredoxin | cytosol | 1.17.4.2 | ECP03022934_RS25450 | -
ribonucleoside-triphosphate reductase (GTP) | GTP + Reduced thioredoxin → dGTP + H2O + Oxidized thioredoxin | cytosol | 1.17.4.2 | ECP03022934_RS25450 | -
Sulfate Adenylyltransferase | ATP + H+ + sulfate → 5-adenylyl sulfate(2-) + Diphosphate | cytosol | 2.7.7.4 | 1116075.3.3352_9.peg or 1116075.3.3353_10.peg | -
Adenylyl-Sulfate Kinase | 5-adenylyl sulfate(2-) + ATP → ADP + H+ + Phosphoadenosine phosphosulfate | cytosol | 2.7.1.25 | 1116075.3.3351.peg | -
Thymidine Kinase (ATP:Thymidine) | ATP + Thymidine → ADP + dTMP + H+ | cytosol | 2.7.1.145, 2.7.1.21 | ECP03022934_RS08215 | -
UMP Kinase | ATP + UMP ⇌ ADP + UDP | cytosol | 2.7.4.14, 2.7.4.22, 2.7.4.4 | - | -
Adenylosuccinate Synthase | L-aspartate + GTP + IMP → N6-(1,2-Dicarboxyethyl)-AMP + GDP + 2 H+ + phosphate | cytosol | 6.3.4.4 | 1116075.3.4963.peg | -
ITPcytidine 5-phosphotransferase | Cytidine + ITP(3-) → CMP + H+ + IDP(3-) | cytosol | 2.7.4.14 | ECP03022934_RS06105 | -
Nucleoside-Diphosphate Kinase (ATP:IDP) | ATP + IDP(3-) ⇌ ADP + ITP(3-) | cytosol | 2.7.4.6 | ECP03022934_RS15565 | -
Guanylate Kinase (GMP:ATP) | ATP + GMP ⇌ ADP + GDP | cytosol | 2.7.4.8 | ECP03022934_RS22355 or ECP03022934_RS24675 | -
GMP Reductase | GMP + 2 H+ + NADPH → IMP + NADP+ + Ammonium | cytosol | 1.7.1.7 | 1116075.3.366.peg | -
IMP Dehydrogenase | H2O + IMP + NAD+ → H+ + NADH + Xanthosine 5-phosphate | cytosol | 1.1.1.205 | 1116075.3.3049_19.peg | -
GMP Synthase | ATP + L-glutamine + H2O + Xanthosine 5-phosphate → AMP + L-glutamate + GMP + 2 H+ + Diphosphate | cytosol | 6.3.5.2 | 1116075.3.3050_17.peg | -
5-Nucleotidase (GMP) | GMP + H2O → Guanosine + phosphate | cytosol | 3.1.3.5 | ECP03022934_RS04085 | -
Guanosine ribohydrolase | Guanosine + H2O → Guanine + D-ribose | cytosol | 3.2.2.1 | ECP03022934_RS01535 or ECP03022934_RS13380 | -
guanosine kinase | ATP + Guanosine → ADP + GMP + H+ | cytosol | 2.7.1.73 | ECP03022934_RS04070 | -
5-Nucleotidase (XMP) | H2O + Xanthosine 5-phosphate → phosphate + xanthosine | cytosol | 3.1.3.5 | ECP03022934_RS04085 | -
Xanthosine hydrolase | H2O + xanthosine → D-ribose + Xanthine | cytosol | 3.2.2.8 | ECP03022934_RS13380 or ECP03022934_RS01535 | -

Genes: ECP03022934_RS25335, ECP03022934_RS22470, 1116075.3.792_17.peg, ECP03022934_RS04055, ECP03022934_RS23215, ECP03022934_RS19385, ECP03022934_RS19260, 1116075.3.3351.peg, 1116075.3.4963.peg, ECP03022934_RS12340, ECP03022934_RS01645, ECP03022934_RS25340, ECP03022934_RS17150, ECP03022934_RS12890, ECP03022934_RS06105, ECP03022934_RS09840, ECP03022934_RS12885, ECP03022934_RS22355, ECP03022934_RS24675, ECP03022934_RS07050, ECP03022934_RS08215, ECP03022934_RS26700, 1116075.3.366.peg, 1116075.3.3050_17.peg, ECP03022934_RS01535, ECP03022934_RS13380, ECP03022934_RS04070, ECP03022934_RS23070, ECP03022934_RS17635, ECP03022934_RS17640, ECP03022934_RS17645, 1116075.3.3049_19.peg, ECP03022934_RS15565, 1116075.3.3061_16.peg, ECP03022934_RS04085, ECP03022934_RS17170, ECP03022934_RS22365, ECP03022934_RS14945, ECP03022934_RS13735, ECP03022934_RS16625, ECP03022934_RS16620, ECP03022934_RS16630, ECP03022934_RS13730, ECP03022934_RS25450, 1116075.3.3352_9.peg, 1116075.3.3353_10.peg, 1116075.3.3430_20.peg